EMBL GEMs Streptomyces gilvigriseus MUSC 26: genome-scale metabolic model of Streptomyces gilvigriseus MUSC 26
Built automatically with CarveMe from the RefSeq genome (Machado et al. 2018, PMID 30192979).

The model has 1394 reactions, 1039 metabolites and 717 genes. Metabolites by compartment: cytosol 754, periplasm 144, extracellular space 141.
The model file names no subsystems; reactions are grouped by the subsystem or pathway that their identifiers have in BiGG, VMH, KEGG or MetaCyc, so a group may be only a fragment of its pathway.

Subsystems (reactions, genes):
- Exchange and demand reactions: 142, 0
- Cell Envelope Biosynthesis: 100, 41
- Cofactor and Prosthetic Group Biosynthesis: 100, 84
- Transport, Inner Membrane: 95, 53
- Alternate Carbon Metabolism: 90, 79
- Nucleotide Salvage Pathway: 83, 45
- Transport: 69, 58
- Glycerophospholipid metabolism: 57, 14
- Membrane Lipid Metabolism: 51, 23
- Transport, Outer Membrane Porin: 44, 2
- Transport, extracellular: 30, 16
- Arginine and proline metabolism: 28, 22
- Inorganic Ion Transport and Metabolism: 22, 14
- Valine, leucine, and isoleucine metabolism: 20, 14
- Tyrosine, Tryptophan, and Phenylalanine Metabolism: 20, 20
- Reactions with no subsystem: 19, 12
- Lipopolysaccharide Biosynthesis / Recycling: 19, 1
- Murein Recycling: 16, 7
- Purine and Pyrimidine Biosynthesis: 16, 15
- Glycolysis / Gluconeogenesis: 16, 29
- Histidine metabolism: 13, 12
- Folate Metabolism: 13, 9
- Carbohydrates and related molecules: 12, 6
- Threonine and Lysine Metabolism: 12, 18
- Murein Biosynthesis: 12, 3
- Citric Acid Cycle: 11, 17
- Methionine Metabolism: 10, 10
- Oxidative Phosphorylation: 10, 20
- Glycine and Serine Metabolism: 9, 15
- Pentose phosphate pathway: 9, 11
- PHAs Metabolism: 8, 1
- Pyruvate metabolism: 8, 7
- Fatty Acid Metabolism: 8, 7
- Transport, Outer Membrane: 7, 1
- Tyrosine metabolism: 7, 5
- Vitamins and Cofactor Biosynthesis: 7, 8
- Cysteine Metabolism: 7, 13
- Amino acids and related molecules: 7, 4
- Lipids: 6, 5
- Lysine metabolism: 6, 5
- Nucleotides and nucleic acids: 5, 1
- 4 hydroxyphenylacetate catabolism: 5, 3
- Alanine and Aspartate Metabolism: 5, 7
- Sulfur metabolism: 5, 3
- Starch and sucrose metabolism: 5, 4
- Polyprenyl Metabolism: 5, 2
- Central Metabolism: 5, 11
- Nucleotides: 4, 3
- TCA cycle: 4, 3
- Redox Metabolism: 4, 4
- Nitrogen metabolism: 4, 3
- Aromatic Compound degradation: 4, 1
- Valine, leucine and isoleucine degradation: 4, 3
- Galactose metabolism: 4, 2
- Glutamate metabolism: 4, 9
- Anaplerotic Reactions: 4, 6
- Aromatic Acid Breakdown: 3, 2
- Fatty Acid Degradation: 3, 3
- Butanoate metabolism: 3, 3
- Lysine biosynthesis: 3, 2
- Nucleotide Metabolism: 3, 2
- Methylglyoxal Metabolism: 3, 4
- Membrane bioenergetics: 3, 4
- Pyrimidine metabolism: 3, 2
- Fatty acid activation: 3, 3
- Phosphate and sulfur: 3, 1
- Glyoxylate Metabolism: 3, 2
- Glyoxylate and dicarboxylate metabolism: 3, 7
- Fatty acid synthesis: 3, 2
- Glycolysis: 2, 2
- Propanoate metabolism: 2, 3
- Purine synthesis: 2, 1
- Glycerolipid metabolism: 2, 4
- Purine metabolism: 2, 1
- Alanine, aspartate and glutamate metabolism: 2, 2
- Glycine, serine and threonine metabolism: 2, 1
- Other Amino Acid Metabolism: 2, 1
- Fructose and mannose metabolism: 2, 2
- Putative Transporters: 2, 1
- Glycine, serine, alanine, and threonine metabolism: 2, 2
- Biomass and maintenance functions: 2, 3
- Gluconeogenesis: 2, 3
- Pentose and glucuronate interconversions: 2, 2
- Benzoate degradation: 1, 2
- Urea cycle and metabolism of amino groups: 1, 1
- Aminosugars metabolism: 1, 1
- Carbohydrate Metabolism: 1, 0
- Coenzymes and prosthetic groups: 1, 1
- IMP Biosynthesis: 1, 3
- Ubiquinone Biosynthesis: 1, 1
- Alternate Carbon and Nitrogen source, Amines and Polyamines Metabolism: 1, 1
- Folate biosynthesis: 1, 0
- Methane metabolism: 1, 2
- Respiratory chain: 1, 2
- One carbon pool by folate: 1, 2
- Calvin cycle/Pentose phosphate pathway: 1, 0
- Glutathione metabolism: 1, 1
- Terpenoid backbone biosynthesis: 1, 1
- Energy Metabolism: 1, 0
- Fatty acid elongation: 1, 2
- Photosynthesis: 1, 1
- Inositol phosphate metabolism: 1, 1
- 1 2 Propanediol Catabolism: 1, 0
- Inositol Metabolism: 1, 1
- Wood Ljungadhl Pathway: 1, 0
- NAD Metabolism: 1, 1
- Nicotinate and nicotinamide metabolism: 1, 1
- Other: 1, 0
- Nitrite metabolism: 1, 1
- Amino Acid Metabolism: 1, 1
- Respiration: 1, 1
- Vitamin B6 metabolism: 1, 1
- Pyridoxine Metabolism: 1, 1
- Alternate Carbon source: 1, 0
- Glycogen and sucrose metabolism: 1, 1
- Oxidoreduction of electron transfer metabolites: 1, 1
- Cofactor and Prosthetic Group Metabolism: 1, 5
- Tryptophan metabolism: 1, 3
- Aminosugar metabolism: 1, 1
- UREA CYCLE: 1, 3

Biomass reaction Biomass reaction: 0.000215957 10-Formyltetrahydrofolate + 0.497466 L-Alanine + 0.000215957 S-Adenosyl-L-methionine + 0.286451 L-Arginine + 0.233442 L-Asparagine + 0.233442 L-Aspartate + 52.4155 ATP + 0.00504062 Calcium + 0.00504062 Chloride + 0.000557809 Coenzyme A + 9.68419e-05 Co2+ + 0.129292 CTP + 0.000686609 Cu2+ + 0.0886878 L-Cysteine + 0.0253397 DATP + 0.0261638 DCTP + 0.0261638 DGTP + 0.0253397 DTTP + 0.000215957 Flavin adenine dinucleotide oxidized + 0.00650293 Fe2+ + 0.00756142 Fe3+ + 0.254849 L-Glutamine + 0.254849 L-Glutamate + 0.59329 Glycine + 0.208303 GTP + 47.0666 H2O + 0.0917461 L-Histidine + 0.281354 L-Isoleucine + 0.189029 Potassium + 0.436303 L-Leucine + 0.332324 L-Lysine + 0.148832 L-Methionine + 0.00840103 Magnesium + 0.000215957 5,10-Methylenetetrahydrofolate + 0.000669178 Mn2+ + 9.68419e-05 Menaquinol 8 + 0.00177318 Nicotinamide adenine dinucleotide + 0.000432883 Nicotinamide adenine dinucleotide phosphate + 0.179414 L-Phenylalanine + 0.214074 L-Proline + 0.000215957 Pyridoxal 5'-phosphate + 0.000215957 Riboflavin + 0.208977 L-Serine + 0.004201 Sulfate + 0.000215957 5,6,7,8-Tetrahydrofolate + 0.000215957 Thiamine diphosphate + 0.245675 L-Threonine + 0.0550478 L-Tryptophan + 0.133541 L-Tyrosine + 0.0968419 Undecaprenyl-diphospho-N-acetylmuramoyl-(N-acetylglucosamine)-L-ala-D-glu-meso-2,6-diaminopimeloyl-D-ala-D-ala + 0.139553 UTP + 0.409798 L-Valine + 0.000330231 Zinc => 52.2462 ADP + 52.2462 H+ + 52.242 Phosphate + 0.749462 Diphosphate